# C5-Branched dibasic acid metabolism - Vibrio cholerae O1 El Tor FJ147
KEGG pathway vcf00660
Organism: Vibrio cholerae O1 El Tor FJ147 (Prokaryotes > Bacteria > other Gammaproteobacteria > Vibrio)
Derived from the reference map by orthology, which does not show that the pathway is active here.
Class: Metabolism > Carbohydrate metabolism

Isoleucine biosynthesis, pyruvate => 2-oxobutanoate (module M00535, partly present):
Step 1: Pyruvate => (R)-2-Methylmalate. Reaction R07399. No gene is listed for this step.
Step 2: (R)-2-Methylmalate <=> 2-Methylmaleate. (R)-2-Methylmalate <=> 2-Methylmaleate + H2O (R03896, EC 4.2.1.35). Catalysed by 3-isopropylmalate/(R)-2-methylmalate dehydratase large subunit: IR04_17535; 3-isopropylmalate/(R)-2-methylmalate dehydratase small subunit: leuD (IR04_17540).
Step 3: 2-Methylmaleate <=> D-erythro-3-Methylmalate. 2-Methylmaleate + H2O <=> D-erythro-3-Methylmalate (R03898, EC 4.2.1.35). Catalysed by 3-isopropylmalate/(R)-2-methylmalate dehydratase large subunit: IR04_17535; 3-isopropylmalate/(R)-2-methylmalate dehydratase small subunit: leuD.
Step 4: D-erythro-3-Methylmalate <=> 2-Oxobutanoate. 2-Oxobutanoate + CO2 + NADH + H+ <=> D-erythro-3-Methylmalate + NAD+ (R00994, EC 1.1.1.85). Catalysed by 3-isopropylmalate dehydrogenase: IR04_17530.

Further reactions:
  Pyruvate => (S)-2-Acetolactate. (S)-2-Acetolactate + CO2 <=> 2 Pyruvate (R00226, EC 2.2.1.6). Catalysed by acetolactate synthase I/II/III large subunit: IR04_13160, IR04_17495, IR04_05070; acetolactate synthase I/III small subunit: ilvH (IR04_17490); acetolactate synthase II small subunit: IR04_05065.
  Itaconate <=> Itaconyl-CoA. ATP + Itaconate + CoA <=> ADP + Orthophosphate + Itaconyl-CoA (R02404, EC 6.2.1.5). Catalysed by succinyl-CoA synthetase alpha subunit: IR04_15555; succinyl-CoA synthetase beta subunit: sucC (IR04_15560).
